One subsystem of Male whole body metabolic reconstruction, Harvey. (Digital-Metabolic-Twin-Centre/gpuGEM), a genome-scale metabolic model of Homo sapiens: 47122 reactions and 439 genes (part 145 of 230).
The model file names no subsystems; reactions are grouped by the subsystem or pathway that their identifiers have in BiGG, VMH, KEGG or MetaCyc, so a group may be only a fragment of its pathway.

reaction | equation | compartment | EC | gene rule | PMID
(continued) ATP5MF and ATP5ME and ATP5PB) or (ATP5MG and NSF and ATP5MC1 and ATP5MF and ATP5PD and ATP5PF and ATP5ME and ATP5PB) or (ATP5MG and NSF and ATP5PD and ATP5PF and ATP5MC2 and ATP5PB and ATP5MF and ATP5ME) or (NSF and ATP5MF and ATP5PB and ATP5PD and ATP5PF and ATP5ME and ATP5MC3 and ATP5MG) or (ATP5MG and ATP5MC2 and NSF and ATP5PD and ATP5MF and ATP5PB and ATP5PF and ATP5ME) or (NSF and ATP5MF and ATP5PB and ATP5PD and ATP5ME and ATP5MC3 and ATP5MG and ATP5PF) or (ATP5MC2 and NSF and ATP5PB and ATP5PD and ATP5ME and ATP5MG and ATP5MF and ATP5PF) or (ATP5MC3 and NSF and ATP5MF and ATP5PB and ATP5PD and ATP5ME and ATP5MG and ATP5PF) or (NSF and ATP5PD and ATP5PF and ATP5ME and ATP5MC3 and ATP5PB and ATP5MG and ATP5MF) or (NSF and ATP5PB and ATP5PF and ATP5PD and ATP5ME and ATP5MC3 and ATP5MG and ATP5MF) or (ATP5MG and NSF and ATP5PD and ATP5MF and ATP5PB and ATP5PF and ATP5MC1 and ATP5ME) or (NSF and ATP5MF and ATP5PB and ATP5PD and ATP5MC1 and ATP5ME and ATP5MG and ATP5PF) or (NSF and ATP5MF and ATP5PB and ATP5PD and ATP5ME and ATP5MG and ATP5PF and ATP5MC3) or (ATP5MG and NSF and ATP5PD and ATP5PF and ATP5MC2 and ATP5MF and ATP5ME and ATP5PB) or (ATP5MG and NSF and ATP5MC1 and ATP5MF and ATP5PB and ATP5PD and ATP5PF and ATP5ME) or (ATP5MG and ATP5MC2 and NSF and ATP5PD and ATP5PF and ATP5MF and ATP5ME and ATP5PB) or (NSF and ATP5PB and ATP5PD and ATP5PF and ATP5ME and ATP5MG and ATP5MC2 and ATP5MF) or (ATP5MG and NSF and ATP5PD and ATP5MF and ATP5PF and ATP5MC2 and ATP5PB and ATP5ME) or (ATP5MC3 and NSF and ATP5PD and ATP5ME and ATP5PB and ATP5MG and ATP5MF and ATP5PF) or (ATP5MG and ATP5MC2 and NSF and ATP5PD and ATP5MF and ATP5PF and ATP5PB and ATP5ME) or (NSF and ATP5PB and ATP5PD and ATP5ME and ATP5MG and ATP5MF and ATP5MC3 and ATP5PF) or (ATP5MC2 and NSF and ATP5PB and ATP5PD and ATP5PF and ATP5ME and ATP5MG and ATP5MF) or (ATP5MG and NSF and ATP5PD and ATP5MF and ATP5PF and ATP5MC3 and ATP5ME and ATP5PB) or (NSF and ATP5PB and ATP5PD and ATP5ME and ATP5MG and ATP5PF and ATP5MC3 and ATP5MF) or (ATP5MG and NSF and ATP5PD and ATP5MF and ATP5PB and ATP5PF and ATP5ME and ATP5MC3) or (ATP5MG and NSF and ATP5PD and ATP5MF and ATP5PB and ATP5PF and ATP5ME and ATP5MC3) or (ATP5MC3 and NSF and ATP5PB and ATP5PD and ATP5ME and ATP5MG and ATP5PF and ATP5MF) or (ATP5MC3 and ATP5MG and NSF and ATP5PD and ATP5MF and ATP5PB and ATP5PF and ATP5ME) or (NSF and ATP5PB and ATP5PD and ATP5MC1 and ATP5ME and ATP5MG and ATP5MF and ATP5PF) or (ATP5MG and NSF and ATP5PD and ATP5MF and ATP5MC3 and ATP5PF and ATP5ME and ATP5PB) or (NSF and ATP5PD and ATP5PF and ATP5ME and ATP5MC3 and ATP5PB and ATP5MG and ATP5MF) or (ATP5MG and NSF and ATP5PD and ATP5MF and ATP5PB and ATP5MC3 and ATP5PF and ATP5ME) or (ATP5MG and NSF and ATP5PD and ATP5PF and ATP5MF and ATP5ME and ATP5MC3 and ATP5PB) or (NSF and ATP5PB and ATP5PD and ATP5ME and ATP5MC3 and ATP5MG and ATP5MF and ATP5PF) or (ATP5MG and ATP5MC2 and NSF and ATP5PD and ATP5PB and ATP5PF and ATP5MF and ATP5ME) or (NSF and ATP5PF and ATP5PB and ATP5PD and ATP5MC1 and ATP5ME and ATP5MG and ATP5MF) or (ATP5MC3 and NSF and ATP5PD and ATP5PF and ATP5ME and ATP5PB and ATP5MG and ATP5MF) or (ATP5MG and ATP5MC2 and NSF and ATP5PD and ATP5MF and ATP5PF and ATP5ME and ATP5PB) or (ATP5MG and NSF and ATP5PD and ATP5PB and ATP5MF and ATP5MC3 and ATP5PF and ATP5ME) or (ATP5MG and NSF and ATP5PD and ATP5MF and ATP5PB and ATP5PF and ATP5MC3 and ATP5ME) or (NSF and ATP5PB and ATP5PD and ATP5PF and ATP5ME and ATP5MG and ATP5MC2 and ATP5MF) or (ATP5MG and NSF and ATP5PD and ATP5PB and ATP5MF and ATP5MC2 and ATP5PF and ATP5ME) or (ATP5MC3 and ATP5MG and NSF and ATP5PD and ATP5MF and ATP5PF and ATP5ME and ATP5PB) or (NSF and ATP5MF and ATP5PD and ATP5ME and ATP5PB and ATP5MG and ATP5MC2 and ATP5PF) or (NSF and ATP5PB and ATP5PD and ATP5PF and ATP5MC1 and ATP5ME and ATP5MG and ATP5MF) or (ATP5MC2 and NSF and ATP5MF and ATP5PB and ATP5PD and ATP5ME and ATP5MG and ATP5PF) or (ATP5MC3 and ATP5MG and NSF and ATP5PD and ATP5PB and ATP5PF and ATP5MF and ATP5ME) or (ATP5MC3 and ATP5MG and NSF and ATP5PD and ATP5MF and ATP5PF and ATP5ME and ATP5PB) or (ATP5MG and NSF and ATP5PD and ATP5PB and ATP5MF and ATP5MC1 and ATP5PF and ATP5ME) or (ATP5MG and NSF and ATP5PD and ATP5MF and ATP5MC2 and ATP5PB and ATP5PF and ATP5ME) or (ATP5MG and NSF and ATP5MC1 and ATP5PD and ATP5PB and ATP5MF and ATP5PF and ATP5ME) or (ATP5MC3 and ATP5MG and NSF and ATP5PD and ATP5MF and ATP5PB and ATP5PF and ATP5ME) or (ATP5MG and NSF and ATP5MC1 and ATP5PD and ATP5MF and ATP5PB and ATP5PF and ATP5ME) or (ATP5MG and NSF and ATP5PD and ATP5MF and ATP5PB and ATP5PF and ATP5MC1 and ATP5ME) or (ATP5MG and NSF and ATP5PD and ATP5MF and ATP5PF and ATP5ME and ATP5MC3 and ATP5PB) or (ATP5MC2 and NSF and ATP5PB and ATP5PD and ATP5PF and ATP5ME and ATP5MG and ATP5MF) or (ATP5MG and NSF and ATP5MC1 and ATP5PD and ATP5PB and ATP5MF and ATP5PF and ATP5ME) or (NSF and ATP5MF and ATP5PB and ATP5PD and ATP5ME and ATP5MC3 and ATP5MG and ATP5PF) or (NSF and ATP5PB and ATP5PD and ATP5ME and ATP5MC3 and ATP5MG and ATP5PF and ATP5MF) or (ATP5MG and NSF and ATP5MC1 and ATP5PB and ATP5PD and ATP5PF and ATP5MF and ATP5ME) or (ATP5MC3 and ATP5MG and NSF and ATP5PD and ATP5PB and ATP5PF and ATP5MF and ATP5ME) or (ATP5MG and NSF and ATP5PD and ATP5MF and ATP5PF and ATP5MC1 and ATP5ME and ATP5PB) or (ATP5MG and NSF and ATP5MC1 and ATP5PB and ATP5MF and ATP5PD and ATP5PF and ATP5ME) or (ATP5MC3 and NSF and ATP5MF and ATP5PD and ATP5PF and ATP5ME and ATP5PB and ATP5MG) or (ATP5MG and NSF and ATP5PD and ATP5PB and ATP5PF and ATP5MF and ATP5MC3 and ATP5ME) or (ATP5MG and NSF and ATP5PD and ATP5MF and ATP5PF and ATP5MC1 and ATP5ME and ATP5PB) or (ATP5MG and NSF and ATP5PD and ATP5PB and ATP5MF and ATP5PF and ATP5ME and ATP5MC3) or (ATP5MG and NSF and ATP5PD and ATP5MF and ATP5MC2 and ATP5PF and ATP5ME and ATP5PB) or (NSF and ATP5PB and ATP5PD and ATP5ME and ATP5MG and ATP5MC2 and ATP5MF and ATP5PF) or (NSF and ATP5MF and ATP5PB and ATP5PD and ATP5PF and ATP5ME and ATP5MG and ATP5MC3) or (ATP5MG and NSF and ATP5PD and ATP5PB and ATP5MF and ATP5MC2 and ATP5PF and ATP5ME) or (ATP5MC2 and NSF and ATP5MF and ATP5PB and ATP5PD and ATP5PF and ATP5ME and ATP5MG) or (NSF and ATP5MF and ATP5PB and ATP5PD and ATP5MC1 and ATP5ME and ATP5MG and ATP5PF) or (NSF and ATP5MF and ATP5PF and ATP5PD and ATP5ME and ATP5PB and ATP5MG and ATP5MC2) or (ATP5MG and NSF and ATP5MC1 and ATP5PD and ATP5MF and ATP5PF and ATP5ME and ATP5PB) or (ATP5MG and NSF and ATP5MC1 and ATP5PD and ATP5PF and ATP5MF and ATP5ME and ATP5PB) or (ATP5MG and NSF and ATP5PD and ATP5PF and ATP5MF and ATP5MC1 and ATP5ME and ATP5PB) or (ATP5MG and NSF and ATP5PD and ATP5MF and ATP5MC1 and ATP5PF and ATP5ME and ATP5PB) or (ATP5MG and NSF and ATP5MC1 and ATP5PD and ATP5PF and ATP5MF and ATP5ME and ATP5PB) or (ATP5MC2 and NSF and ATP5PD and ATP5ME and ATP5PB and ATP5MG and ATP5PF and ATP5MF) or (ATP5MG and NSF and ATP5PD and ATP5MF and ATP5PB and ATP5MC1 and ATP5PF and ATP5ME) or (NSF and ATP5PD and ATP5ME and ATP5MC3 and ATP5PB and ATP5MG and ATP5MF and ATP5PF) or (ATP5MG and NSF and ATP5PD and ATP5MF and ATP5PB and ATP5PF and ATP5MC3 and ATP5ME) or (ATP5MG and ATP5MC2 and NSF and ATP5PD and ATP5PB and ATP5MF and ATP5PF and ATP5ME) or (ATP5MG and NSF and ATP5PD and ATP5PB and ATP5MF and ATP5PF and ATP5MC3 and ATP5ME) or (ATP5MG and NSF and ATP5PD and ATP5PF and ATP5MF and ATP5MC3 and ATP5ME and ATP5PB) or (ATP5MG and ATP5MC2 and NSF and ATP5PD and ATP5MF and ATP5PB and ATP5PF and ATP5ME) or (ATP5MC3 and NSF and ATP5MF and ATP5PB and ATP5PD and ATP5PF and ATP5ME and ATP5MG) or (ATP5MG and NSF and ATP5PD and ATP5PB and ATP5PF and ATP5MF and ATP5ME and ATP5MC3) or (ATP5MC3 and NSF and ATP5PB and ATP5PD and ATP5ME and ATP5MG and ATP5MF and ATP5PF) or (ATP5MC3 and ATP5MG and NSF and ATP5PD and ATP5MF and ATP5PB and ATP5PF and ATP5ME) or (ATP5MC2 and NSF and ATP5PD and ATP5ME and ATP5PB and ATP5MG and ATP5MF and ATP5PF) or (NSF and ATP5PB and ATP5PD and ATP5MC1 and ATP5ME and ATP5MG and ATP5PF and ATP5MF) or (NSF and ATP5MF and ATP5PD and ATP5ME and ATP5MC3 and ATP5PB and ATP5MG and ATP5PF) or (ATP5MG and NSF and ATP5PD and ATP5MC2 and ATP5MF and ATP5PF and ATP5ME and ATP5PB) or (NSF and ATP5PF and ATP5PB and ATP5PD and ATP5ME and ATP5MG and ATP5MC3 and ATP5MF) or (ATP5MG and NSF and ATP5PD and ATP5PB and ATP5PF and ATP5MC2 and ATP5MF and ATP5ME) or (ATP5MC3 and ATP5MG and NSF and ATP5PD and ATP5MF and ATP5PF and ATP5ME and ATP5PB) or (ATP5MG and NSF and ATP5MC1 and ATP5MF and ATP5PB and ATP5PD and ATP5PF and ATP5ME) or (ATP5MC3 and ATP5MG and NSF and ATP5PD and ATP5MF and ATP5PF and ATP5ME and ATP5PB) or (ATP5MC3 and NSF and ATP5MF and ATP5PD and ATP5ME and ATP5PB and ATP5MG and ATP5PF) or (ATP5MG and ATP5MC2 and NSF and ATP5PD and ATP5PB and ATP5MF and ATP5PF and ATP5ME) or (NSF and ATP5MF and ATP5PD and ATP5ME and ATP5MC3 and ATP5PB and ATP5MG and ATP5PF) or (NSF and ATP5MF and ATP5PD and ATP5MC1 and ATP5ME and ATP5PB and ATP5MG and ATP5PF) or (NSF and ATP5MF and ATP5PD and ATP5MC1 and ATP5ME and ATP5PB and ATP5MG and ATP5PF) or (NSF and ATP5PB and ATP5PD and ATP5ME and ATP5MG and ATP5MF and ATP5MC3 and ATP5PF) or (ATP5MG and NSF and ATP5PD and ATP5MF and ATP5PF and ATP5PB and ATP5ME and ATP5MC3) or (ATP5MG and NSF and ATP5PD and ATP5MF and ATP5PB and ATP5PF and ATP5ME and ATP5MC3) or (ATP5MG and NSF and ATP5PD and ATP5PB and ATP5MF and ATP5PF and ATP5ME and ATP5MC3) or (NSF and ATP5PB and ATP5PD and ATP5MC1 and ATP5ME and ATP5MG and ATP5MF and ATP5PF) or (ATP5MG and NSF and ATP5MC1 and ATP5PD and ATP5PB and ATP5PF and ATP5MF and ATP5ME) or (ATP5MC2 and NSF and ATP5MF and ATP5PD and ATP5ME and ATP5PB and ATP5MG and ATP5PF) or (NSF and ATP5PB and ATP5PD and ATP5ME and ATP5MC3 and ATP5MG and ATP5MF and ATP5PF) or (ATP5MG and NSF and ATP5PD and ATP5PF and ATP5MF and ATP5PB and ATP5MC1 and ATP5ME) or (NSF and ATP5PB and ATP5PD and ATP5PF and ATP5ME and ATP5MC3 and ATP5MG and ATP5MF) or (NSF and ATP5PD and ATP5ME and ATP5PB and ATP5MG and ATP5MC2 and ATP5MF and ATP5PF) or (NSF and ATP5MF and ATP5PB and ATP5PD and ATP5ME and ATP5MG and ATP5PF and ATP5MC3) or (ATP5MG and ATP5MC2 and NSF and ATP5PD and ATP5MF and ATP5PF and ATP5ME and ATP5PB) or (ATP5MG and NSF and ATP5PD and ATP5PF and ATP5MF and ATP5MC2 and ATP5ME and ATP5PB) or (NSF and ATP5PB and ATP5PD and ATP5MC1 and ATP5ME and ATP5MG and ATP5MF and ATP5PF) or (NSF and ATP5MF and ATP5PB and ATP5PD and ATP5PF and ATP5ME and ATP5MG and ATP5MC2) or (ATP5MG and NSF and ATP5PD and ATP5MF and ATP5PB and ATP5MC3 and ATP5PF and ATP5ME) or (ATP5MC3 and NSF and ATP5PD and ATP5PF and ATP5ME and ATP5PB and ATP5MG and ATP5MF) or (NSF and ATP5MF and ATP5PB and ATP5PD and ATP5PF and ATP5ME and ATP5MC3 and ATP5MG) or (NSF and ATP5MF and ATP5PD and ATP5ME and ATP5PB and ATP5MG and ATP5MC2 and ATP5PF) or (ATP5MG and NSF and ATP5MC1 and ATP5MF and ATP5PD and ATP5PF and ATP5ME and ATP5PB) or (ATP5MG and ATP5MC2 and NSF and ATP5PD and ATP5MF and ATP5PB and ATP5PF and ATP5ME) or (ATP5MG and NSF and ATP5PD and ATP5PB and ATP5MF and ATP5MC3 and ATP5PF and ATP5ME) or (ATP5MG and ATP5MC2 and NSF and ATP5PD and ATP5PB and ATP5PF and ATP5MF and ATP5ME) or (ATP5MC3 and NSF and ATP5PB and ATP5PD and ATP5ME and ATP5MG and ATP5MF and ATP5PF) or (ATP5MG and NSF and ATP5MC1 and ATP5PD and ATP5PB and ATP5MF and ATP5PF and ATP5ME) or (ATP5MG and NSF and ATP5MC1 and ATP5PD and ATP5MF and ATP5PB and ATP5PF and ATP5ME) or (ATP5MG and NSF and ATP5MC1 and ATP5PB and ATP5MF and ATP5PD and ATP5PF and ATP5ME) or (ATP5MG and NSF and ATP5PD and ATP5PB and ATP5MC2 and ATP5PF and ATP5MF and ATP5ME) or (NSF and ATP5PB and ATP5PF and ATP5PD and ATP5ME and ATP5MG and ATP5MC2 and ATP5MF) or (ATP5MC3 and ATP5MG and NSF and ATP5PD and ATP5MF and ATP5PF and ATP5ME and ATP5PB) or (ATP5MC3 and ATP5MG and NSF and ATP5PD and ATP5PB and ATP5MF and ATP5PF and ATP5ME) or (ATP5MG and NSF and ATP5PD and ATP5PF and ATP5PB and ATP5MF and ATP5ME and ATP5MC3) or (ATP5MC2 and NSF and ATP5PF and ATP5PB and ATP5PD and ATP5ME and ATP5MG and ATP5MF) or (NSF and ATP5MF and ATP5PD and ATP5MC1 and ATP5ME and ATP5PB and ATP5MG and ATP5PF) or (ATP5MG and NSF and ATP5MC1 and ATP5MF and ATP5PF and ATP5PB and ATP5PD and ATP5ME) or (NSF and ATP5PF and ATP5PB and ATP5PD and ATP5ME and ATP5MG and ATP5MC2 and ATP5MF) or (ATP5MG and NSF and ATP5MC1 and ATP5PD and ATP5MF and ATP5PF and ATP5ME and ATP5PB) or (ATP5MG and NSF and ATP5PD and ATP5PF and ATP5PB and ATP5MF and ATP5MC1 and ATP5ME) or (ATP5MG and NSF and ATP5MC1 and ATP5PD and ATP5MF and ATP5PB and ATP5PF and ATP5ME) or (ATP5MC3 and ATP5MG and NSF and ATP5PD and ATP5MF and ATP5PF and ATP5ME and ATP5PB) or (ATP5MC3 and ATP5MG and NSF and ATP5PD and ATP5PB and ATP5MF and ATP5PF and ATP5ME)or (ATP5MG and NSF and ATP5PD and ATP5PF and ATP5MF and ATP5MC3 and ATP5ME and ATP5PB) or (NSF and ATP5PB and ATP5PD and ATP5ME and ATP5MC3 and ATP5MG and ATP5MF and ATP5PF) or (ATP5MG and NSF and ATP5PD and ATP5MF and ATP5MC2 and ATP5PF and ATP5ME and ATP5PB) or (ATP5MG and NSF and ATP5MC1 and ATP5PD and ATP5MF and ATP5PB and ATP5PF and ATP5ME) or (ATP5MG and NSF and ATP5MC1 and ATP5PB and ATP5PD and ATP5MF and ATP5PF and ATP5ME) or (ATP5MG and NSF and ATP5PD and ATP5MF and ATP5PF and ATP5ME and ATP5MC3 and ATP5PB) or (ATP5MC3 and ATP5MG and NSF and ATP5PD and ATP5MF and ATP5PF and ATP5ME and ATP5PB) or (ATP5MC2 and NSF and ATP5MF and ATP5PB and ATP5PD and ATP5ME and ATP5MG and ATP5PF) or (NSF and ATP5PD and ATP5ME and ATP5PB and ATP5MG and ATP5MC2 and ATP5PF and ATP5MF) or (ATP5MG and NSF and ATP5PD and ATP5MF and ATP5PF and ATP5MC1 and ATP5ME and ATP5PB) or (ATP5MG and NSF and ATP5MC1 and ATP5PD and ATP5MF and ATP5PF and ATP5ME and ATP5PB) or (ATP5MG and NSF and ATP5PD and ATP5MF and ATP5PF and ATP5ME and ATP5MC3 and ATP5PB) or (ATP5MG and NSF and ATP5PD and ATP5MC2 and ATP5PB and ATP5MF and ATP5PF and ATP5ME) or (ATP5MC3 and NSF and ATP5PB and ATP5PF and ATP5PD and ATP5ME and ATP5MG and ATP5MF) or (ATP5MG and NSF and ATP5MC1 and ATP5PD and ATP5MF and ATP5PF and ATP5ME and ATP5PB) or (ATP5MC3 and NSF and ATP5PB and ATP5PD and ATP5PF and ATP5ME and ATP5MG and ATP5MF) or (ATP5MC2 and NSF and ATP5PD and ATP5ME and ATP5PB and ATP5MG and ATP5PF and ATP5MF) or (ATP5MG and NSF and ATP5PD and ATP5MF and ATP5PB and ATP5PF and ATP5ME and ATP5MC3) or (ATP5MG and NSF and ATP5PD and ATP5MF and ATP5MC2 and ATP5PF and ATP5ME and ATP5PB) or (ATP5MG and ATP5MC2 and NSF and ATP5PD and ATP5MF and ATP5PF and ATP5ME and ATP5PB) or (ATP5MG and NSF and ATP5PD and ATP5MF and ATP5PB and ATP5PF and ATP5MC1 and ATP5ME) or (NSF and ATP5PB and ATP5PD and ATP5PF and ATP5ME and ATP5MG and ATP5MF and ATP5MC3) or (ATP5MG and NSF and ATP5PD and ATP5PB and ATP5MF and ATP5PF and ATP5ME and ATP5MC3) or (ATP5MC2 and NSF and ATP5PF and ATP5PD and ATP5ME and ATP5PB and ATP5MG and ATP5MF) or (NSF and ATP5PB and ATP5PD and ATP5ME and ATP5MC3 and ATP5MG and ATP5PF and ATP5MF) or (ATP5MG and ATP5MC2 and NSF and ATP5PD and ATP5PB and ATP5MF and ATP5PF and ATP5ME) or (ATP5MG and ATP5MC2 and NSF and ATP5PD and ATP5MF and ATP5PB and ATP5PF and ATP5ME) or (ATP5MG and NSF and ATP5PD and ATP5PF and ATP5MF and ATP5MC1 and ATP5ME and ATP5PB) or (ATP5MG and NSF and ATP5MC1 and ATP5PD and ATP5MF and ATP5PF and ATP5ME and ATP5PB) or (ATP5MG and NSF and ATP5MC1 and ATP5MF and ATP5PB and ATP5PD and ATP5PF and ATP5ME) or (NSF and ATP5PB and ATP5PD and ATP5ME and ATP5MG and ATP5PF and ATP5MC3 and ATP5MF) or (ATP5MG and NSF and ATP5MC1 and ATP5PD and ATP5MF and ATP5PB and ATP5PF and ATP5ME) or (NSF and ATP5PD and ATP5ME and ATP5PB and ATP5MG and ATP5MC2 and ATP5PF and ATP5MF) or (ATP5MC3 and ATP5MG and NSF and ATP5PD and ATP5PF and ATP5PB and ATP5MF and ATP5ME) or (ATP5MG and NSF and ATP5MC1 and ATP5PB and ATP5MF and ATP5PD and ATP5PF and ATP5ME) or (NSF and ATP5PB and ATP5PD and ATP5PF and ATP5ME and ATP5MC3 and ATP5MG and ATP5MF) or (NSF and ATP5PF and ATP5PB and ATP5PD and ATP5MC1 and ATP5ME and ATP5MG and ATP5MF) or (ATP5MG and NSF and ATP5PD and ATP5MF and ATP5PB and ATP5PF and ATP5MC2 and ATP5ME) or (ATP5MG and NSF and ATP5PD and ATP5PF and ATP5MF and ATP5PB and ATP5MC3 and ATP5ME) or (ATP5MG and NSF and ATP5PD and ATP5MF and ATP5PB and ATP5PF and ATP5MC3 and ATP5ME) or (NSF and ATP5PD and ATP5PF and ATP5ME and ATP5PB and ATP5MG and ATP5MF and ATP5MC3) or (NSF and ATP5MF and ATP5PD and ATP5ME and ATP5PB and ATP5MG and ATP5MC2 and ATP5PF) or (NSF and ATP5MF and ATP5PF and ATP5PB and ATP5PD and ATP5ME and ATP5MG and ATP5MC3) or (NSF and ATP5PB and ATP5PD and ATP5ME and ATP5MG and ATP5MC2 and ATP5PF and ATP5MF) or (ATP5MC2 and NSF and ATP5MF and ATP5PB and ATP5PD and ATP5ME and ATP5MG and ATP5PF) or (ATP5MC3 and NSF and ATP5PB and ATP5PF and ATP5PD and ATP5ME and ATP5MG and ATP5MF) or (NSF and ATP5PB and ATP5PD and ATP5MC1 and ATP5ME and ATP5MG and ATP5MF and ATP5PF) or (ATP5MG and NSF and ATP5PD and ATP5PB and ATP5PF and ATP5MF and ATP5MC1 and ATP5ME) or (NSF and ATP5PB and ATP5PD and ATP5ME and ATP5MG and ATP5MC2 and ATP5MF and ATP5PF) or (NSF and ATP5MF and ATP5PB and ATP5PD and ATP5MC1 and ATP5ME and ATP5MG and ATP5PF) or (ATP5MG and NSF and ATP5PD and ATP5MF and ATP5PF and ATP5MC3 and ATP5ME and ATP5PB) or (NSF and ATP5PD and ATP5ME and ATP5PB and ATP5MG and ATP5MC2 and ATP5MF and ATP5PF) or (ATP5MG and NSF and ATP5PD and ATP5PB and ATP5PF and ATP5MF and ATP5MC1 and ATP5ME) or (ATP5MG and NSF and ATP5MC1 and ATP5MF and ATP5PB and ATP5PD and ATP5PF and ATP5ME) or (NSF and ATP5MF and ATP5PB and ATP5PD and ATP5ME and ATP5MG and ATP5PF and ATP5MC3) or (NSF and ATP5PB and ATP5PD and ATP5MC1 and ATP5ME and ATP5MG and ATP5MF and ATP5PF) or (ATP5MG and NSF and ATP5MC1 and ATP5MF and ATP5PF and ATP5PD and ATP5ME and ATP5PB) or (ATP5MG and NSF and ATP5PD and ATP5PB and ATP5MC2 and ATP5MF and ATP5PF and ATP5ME) or (NSF and ATP5PB and ATP5PD and ATP5PF and ATP5ME and ATP5MG and ATP5MF and ATP5MC3) or (ATP5MC2 and NSF and ATP5PF and ATP5PD and ATP5ME and ATP5PB and ATP5MG and ATP5MF) or (ATP5MG and NSF and ATP5MC1 and ATP5MF and ATP5PB and ATP5PD and ATP5PF and ATP5ME) or (NSF and ATP5PB and ATP5PD and ATP5ME and ATP5MC3 and ATP5MG and ATP5MF and ATP5PF) or (NSF and ATP5PB and ATP5PD and ATP5MC1 and ATP5ME and ATP5MG and ATP5PF and ATP5MF) or (ATP5MG and NSF and ATP5PD and ATP5MF and ATP5PF and ATP5ME and ATP5MC3 and ATP5PB) or (ATP5MG and NSF and ATP5PD and ATP5MC2 and ATP5MF and ATP5PF and ATP5ME and ATP5PB) or (ATP5MG and NSF and ATP5MC1 and ATP5PD and ATP5MF and ATP5PF and ATP5ME and ATP5PB) or (NSF and ATP5PB and ATP5PD and ATP5ME and ATP5MG and ATP5MC2 and ATP5MF and ATP5PF) or (NSF and ATP5MF and ATP5PF and ATP5PD and ATP5ME and ATP5MC3 and ATP5PB and ATP5MG) or (ATP5MC3 and NSF and ATP5PF and ATP5PB and ATP5PD and ATP5ME and ATP5MG and ATP5MF) or (NSF and ATP5PB and ATP5PD and ATP5ME and ATP5MG and ATP5PF and ATP5MC3 and ATP5MF) or (ATP5MC3 and NSF and ATP5PD and ATP5ME and ATP5PB and ATP5MG and ATP5PF and ATP5MF) or (ATP5MG and NSF and ATP5MC1 and ATP5PD and ATP5MF and ATP5PB and ATP5PF and ATP5ME) or (ATP5MG and ATP5MC2 and NSF and ATP5PD and ATP5PB and ATP5MF and ATP5PF and ATP5ME) or (ATP5MG and ATP5MC2 and NSF and ATP5PD and ATP5MF and ATP5PF and ATP5ME and ATP5PB) or (ATP5MC2 and NSF and ATP5PB and ATP5PD and ATP5ME and ATP5MG and ATP5PF and ATP5MF) or (NSF and ATP5MF and ATP5PF and ATP5PD and ATP5MC1 and ATP5ME and ATP5PB and ATP5MG) or (ATP5MG and NSF and ATP5PD and ATP5MF and ATP5PF and ATP5MC3 and ATP5ME and ATP5PB) or (ATP5MG and ATP5MC2 and NSF and ATP5PD and ATP5MF and ATP5PB and ATP5PF and ATP5ME) or (ATP5MG and ATP5MC2 and NSF and ATP5PD and ATP5PB and ATP5PF and ATP5MF and ATP5ME) or (ATP5MC3 and ATP5MG and NSF and ATP5PD and ATP5PB and ATP5MF and ATP5PF and ATP5ME) or (ATP5MC3 and NSF and ATP5MF and ATP5PB and ATP5PD and ATP5ME and ATP5MG and ATP5PF) or (NSF and ATP5PB and ATP5PD and ATP5ME and ATP5MC3 and ATP5MG and ATP5PF and ATP5MF) or (NSF and ATP5PF and ATP5PD and ATP5ME and ATP5PB and ATP5MG and ATP5MC3 and ATP5MF) or (ATP5MC2 and NSF and ATP5PD and ATP5PF and ATP5ME and ATP5PB and ATP5MG and ATP5MF) or (ATP5MG and NSF and ATP5PD and ATP5MF and ATP5PB and ATP5PF and ATP5MC3 and ATP5ME) or (NSF and ATP5MF and ATP5PB and ATP5PF and ATP5PD and ATP5ME and ATP5MG and ATP5MC3) or (NSF and ATP5PD and ATP5ME and ATP5PB and ATP5MG and ATP5PF and ATP5MC3 and ATP5MF) or (ATP5MG and NSF and ATP5PD and ATP5MF and ATP5PB and ATP5MC1 and ATP5PF and ATP5ME) or (ATP5MC2 and NSF and ATP5MF and ATP5PB and ATP5PD and ATP5ME and ATP5MG and ATP5PF) or (ATP5MG and NSF and ATP5PD and ATP5PB and ATP5MF and ATP5PF and ATP5ME and ATP5MC3) or (NSF and ATP5MF and ATP5PB and ATP5PD and ATP5ME and ATP5MG and ATP5MC2 and ATP5PF) or (NSF and ATP5PB and ATP5PD and ATP5ME and ATP5MG and ATP5MC3 and ATP5MF and ATP5PF) or (ATP5MG and NSF and ATP5PD and ATP5MF and ATP5MC2 and ATP5PB and ATP5PF and ATP5ME) or (ATP5MG and NSF and ATP5PD and ATP5PF and ATP5MF and ATP5MC1 and ATP5ME and ATP5PB) or (ATP5MG and NSF and ATP5MC1 and ATP5PD and ATP5PF and ATP5MF and ATP5PB and ATP5ME) or (NSF and ATP5MF and ATP5PD and ATP5PF and ATP5ME and ATP5MC3 and ATP5PB and ATP5MG) or (ATP5MG and NSF and ATP5MC1 and ATP5PD and ATP5MF and ATP5PB and ATP5PF and ATP5ME) or (ATP5MG and NSF and ATP5PD and ATP5MF and ATP5PB and ATP5PF and ATP5ME and ATP5MC3) or (NSF and ATP5PD and ATP5PF and ATP5ME and ATP5PB and ATP5MG and ATP5MC2 and ATP5MF) or (ATP5MC2 and NSF and ATP5MF and ATP5PD and ATP5ME and ATP5PB and ATP5MG and ATP5PF) or (ATP5MG and NSF and ATP5MC1 and ATP5MF and ATP5PB and ATP5PD and ATP5PF and ATP5ME) or (ATP5MC3 and NSF and ATP5PB and ATP5PD and ATP5ME and ATP5MG and ATP5PF and ATP5MF) or (ATP5MG and NSF and ATP5PD and ATP5PB and ATP5MF and ATP5PF and ATP5ME and ATP5MC3) or (ATP5MG and NSF and ATP5PD and ATP5MF and ATP5MC1 and ATP5PF and ATP5ME and ATP5PB) or (ATP5MG and ATP5MC2 and NSF and ATP5PD and ATP5MF and ATP5PB and ATP5PF and ATP5ME) or (ATP5MG and NSF and ATP5PD and ATP5MF and ATP5PF and ATP5ME and ATP5MC3 and ATP5PB) or (ATP5MC2 and NSF and ATP5PB and ATP5PD and ATP5ME and ATP5MG and ATP5MF and ATP5PF) or (ATP5MC3 and NSF and ATP5PB and ATP5PD and ATP5ME and ATP5MG and ATP5MF and ATP5PF) or (ATP5MC3 and NSF and ATP5MF and ATP5PD and ATP5ME and ATP5PB and ATP5MG and ATP5PF) or (ATP5MG and NSF and ATP5MC1 and ATP5PF and ATP5MF and ATP5PB and ATP5PD and ATP5ME) or (ATP5MG and NSF and ATP5MC1 and ATP5MF and ATP5PD and ATP5PF and ATP5ME and ATP5PB) or (NSF and ATP5MF and ATP5PF and ATP5PB and ATP5PD and ATP5ME and ATP5MC3 and ATP5MG) or (ATP5MG and NSF and ATP5MC1 and ATP5PD and ATP5PB and ATP5PF and ATP5MF and ATP5ME) or (NSF and ATP5PF and ATP5PB and ATP5PD and ATP5ME and ATP5MC3 and ATP5MG and ATP5MF) or (ATP5MG and NSF and ATP5PD and ATP5MC2 and ATP5PB and ATP5PF and ATP5MF and ATP5ME) or (ATP5MG and NSF and ATP5PD and ATP5MF and ATP5PB and ATP5PF and ATP5ME and ATP5MC3) or (ATP5MC3 and NSF and ATP5MF and ATP5PB and ATP5PD and ATP5PF and ATP5ME and ATP5MG) or (NSF and ATP5MF and ATP5PB and ATP5PF and ATP5PD and ATP5ME and ATP5MC3 and ATP5MG) or (ATP5MG and NSF and ATP5PD and ATP5MF and ATP5PB and ATP5PF and ATP5MC3 and ATP5ME) or (ATP5MC3 and ATP5MG and NSF and ATP5PD and ATP5PF and ATP5MF and ATP5ME and ATP5PB) or (ATP5MG and NSF and ATP5PD and ATP5PB and ATP5PF and ATP5MF and ATP5MC1 and ATP5ME) or (NSF and ATP5MF and ATP5PB and ATP5PD and ATP5ME and ATP5MG and ATP5PF and ATP5MC3) or (ATP5MG and NSF and ATP5MC1 and ATP5PD and ATP5PB and ATP5PF and ATP5MF and ATP5ME) or (NSF and ATP5PB and ATP5PD and ATP5PF and ATP5ME and ATP5MG and ATP5MC2 and ATP5MF) or (NSF and ATP5PD and ATP5PF and ATP5MC1 and ATP5ME and ATP5PB and ATP5MG and ATP5MF) or (NSF and ATP5PD and ATP5ME and ATP5PB and ATP5MG and ATP5MC2 and ATP5MF and ATP5PF) or (ATP5MC2 and NSF and ATP5PB and ATP5PD and ATP5ME and ATP5MG and ATP5MF and ATP5PF) or (ATP5MC3 and ATP5MG and NSF and ATP5PD and ATP5MF and ATP5PF and ATP5ME and ATP5PB) or (ATP5MG and NSF and ATP5MC1 and ATP5PB and ATP5PF and ATP5MF and ATP5PD and ATP5ME) or (ATP5MG and NSF and ATP5MC1 and ATP5PD and ATP5MF and ATP5PB and ATP5PF and ATP5ME) or (ATP5MG and NSF and ATP5PD and ATP5PB and ATP5PF and ATP5MF and ATP5MC3 and ATP5ME) or (NSF and ATP5PB and ATP5PD and ATP5ME and ATP5MG and ATP5MC2 and ATP5PF and ATP5MF) or (ATP5MG and NSF and ATP5PD and ATP5MF and ATP5MC2 and ATP5PF and ATP5ME and ATP5PB) or (NSF and ATP5MF and ATP5PB and ATP5PD and ATP5ME and ATP5MC3 and ATP5MG and ATP5PF) or (NSF and ATP5MF and ATP5PD and ATP5ME and ATP5MC3 and ATP5PB and ATP5MG and ATP5PF) or (NSF and ATP5MF and ATP5PF and ATP5PD and ATP5ME and ATP5PB and ATP5MG and ATP5MC3) or (ATP5MG and NSF and ATP5PD and ATP5PB and ATP5PF and ATP5MF and ATP5MC2 and ATP5ME) or (ATP5MC3 and NSF and ATP5PD and ATP5ME and ATP5PB and ATP5MG and ATP5MF and ATP5PF) or (ATP5MG and ATP5MC2 and NSF and ATP5PD and ATP5MF and ATP5PB and ATP5PF and ATP5ME) or (NSF and ATP5PB and ATP5PD and ATP5ME and ATP5MC3 and ATP5MG and ATP5MF and ATP5PF) or (ATP5MG and NSF and ATP5PD and ATP5MF and ATP5MC2 and ATP5PB and ATP5PF and ATP5ME) or (ATP5MC3 and ATP5MG and NSF and ATP5PD and ATP5PB and ATP5PF and ATP5MF and ATP5ME) or (ATP5MC3 and ATP5MG and NSF and ATP5PD and ATP5PF and ATP5MF and ATP5ME and ATP5PB) or (ATP5MG and NSF and ATP5PD and ATP5PB and ATP5MF and ATP5PF and ATP5MC1 and ATP5ME) or (NSF and ATP5PB and ATP5PD and ATP5PF and ATP5MC1 and ATP5ME and ATP5MG and ATP5MF) or (ATP5MC2 and NSF and ATP5PD and ATP5ME and ATP5PB and ATP5MG and ATP5MF and ATP5PF) or (ATP5MC2 and NSF and ATP5MF and ATP5PB and ATP5PD and ATP5ME and ATP5MG and ATP5PF) or (ATP5MG and NSF and ATP5PD and ATP5PB and ATP5MF and ATP5MC1 and ATP5PF and ATP5ME) or (ATP5MG and NSF and ATP5MC1 and ATP5MF and ATP5PB and ATP5PF and ATP5PD and ATP5ME) or (ATP5MC3 and ATP5MG and NSF and ATP5PD and ATP5PF and ATP5MF and ATP5PB and ATP5ME) or (NSF and ATP5PB and ATP5PD and ATP5ME and ATP5MG and ATP5MC2 and ATP5MF and ATP5PF)or (ATP5MC3 and ATP5MG and NSF and ATP5PD and ATP5PB and ATP5PF and ATP5MF and ATP5ME) or (ATP5MG and NSF and ATP5PD and ATP5MF and ATP5PF and ATP5ME and ATP5MC3 and ATP5PB) or (NSF and ATP5PB and ATP5PF and ATP5PD and ATP5MC1 and ATP5ME and ATP5MG and ATP5MF) or (ATP5MG and NSF and ATP5MC1 and ATP5PD and ATP5MF and ATP5PF and ATP5ME and ATP5PB) or (ATP5MG and NSF and ATP5PD and ATP5MF and ATP5PB and ATP5PF and ATP5MC1 and ATP5ME) or (NSF and ATP5MF and ATP5PB and ATP5PD and ATP5MC1 and ATP5ME and ATP5MG and ATP5PF) or (ATP5MG and ATP5MC2 and NSF and ATP5PD and ATP5PB and ATP5MF and ATP5PF and ATP5ME)) and (ATP5PO and ATP5MGL and DMAC2L) | -
Bcells_ATPtm | Bcells_adp [cytosol] + Bcells_atp [mitochondrion] → Bcells_atp [cytosol] + Bcells_adp [mitochondrion] | several | - | SLC25A4 or SLC25A6 or SLC25A5 | -

Subsystem: Transport